AGORA 1.03 Streptococcus agalactiae A909: Aminosugar metabolism
Organism: Streptococcus agalactiae A909
17 reactions and 17 genes.

- N,N-diacetylchitobiose + Water <=> 2 N-acetyl-D-glucosamine in the cytosol. Hexosaminidase (EC 3.2.1.52), encoded by g.352.peg.1829.
- N-acetyl-D-glucosamine + ATP => N-acetyl-D-glucosamine 6-phosphate(2-) + ADP + proton in the cytosol. N-Acetylglucosamine Kinase (EC 2.7.1.59), no gene assigned.
- N-acetyl-D-glucosamine 6-phosphate(2-) <=> N-Acetyl-D-glucosamine 1-phosphate in the cytosol. Phosphoacetylglucosamine Mutase (EC 5.4.2.3), encoded by g.352.peg.971 or g.352.peg.1550.
- N-Acetyl-D-glucosamine 1-phosphate + proton + UTP => Diphosphate + UDP-N-acetyl-alpha-D-glucosamine(2-) in the cytosol. UDP-N-Acetylglucosamine Diphosphorylase (EC 2.7.7.23), encoded by 205921.3.peg.1836.
- UDP-N-acetyl-alpha-D-glucosamine(2-) <=> UDP-N-acetyl-D-mannosamine in the cytosol. UDP-N-acetylglucosamine 2-epimerase (EC 5.1.3.14), encoded by g.352.peg.317.
- UDP-N-acetyl-D-mannosamine + Undecaprenyl diphospho N-acetyl-glucosamine <=> N-Acetyl-beta-D-mannosaminyl-1,4-N-acetyl-D- glucosaminyldiphosphoundecaprenol + proton + UDP in the cytosol. beta-1,4-N-acetylmannosaminyltransferase, encoded by unknown gene.
- Water + UDP-N-acetyl-alpha-D-glucosamine(2-) <=> N-acetyl-D-mannosamine + proton + UDP in the cytosol. UDP-N-acetyl-D-glucosamine 2-epimerase (Hydrolysis) (EC 3.2.1.183, 5.1.3.14, 5.1.3.7), encoded by g.352.peg.317.
- N-acetyl-D-mannosamine + Water + Phosphoenolpyruvate => N-acetylneuraminate + hydrogenphosphate in the cytosol. N-acetylneuraminate synthase, encoded by g.352.peg.101.
- N-acetylneuraminate => N-acetyl-D-mannosamine + pyruvate in the cytosol. N-Acetylneuraminate lyase (EC 4.1.3.3), encoded by g.352.peg.1122 or g.352.peg.1122.
- N-acetyl-D-mannosamine + ATP => N-acetyl-D-mannosamine 6-phosphate(2-) + ADP + proton in the cytosol. N-Acetyl-D-Mannosamine Kinase (EC 2.7.1.60), encoded by g.352.peg.1178.
- N-acetyl-D-mannosamine 6-phosphate(2-) <=> N-acetyl-D-glucosamine 6-phosphate(2-) in the cytosol. N-acetylmannosamine 6-phosphate epimerase (EC 5.1.3.9), encoded by g.352.peg.1270.
- N-acetyl-D-glucosamine 6-phosphate(2-) + Water => acetate + D-Glucosamine 6-phosphate in the cytosol. N-Acetylglucosamine-6-Phosphate Deacetylase (EC 3.5.1.25), no gene assigned.
- D-Glucosamine 6-phosphate + Water => D-Fructose 6-phosphate + Ammonium in the cytosol. Glucosamine-6-Phosphate Deaminase (EC 3.5.99.6), encoded by g.352.peg.1636.
- D-Fructose 6-phosphate + L-glutamine => D-Glucosamine 6-phosphate + L-glutamate(1-) in the cytosol. Glutamine-Fructose-6-Phosphate Transaminase (EC 2.6.1.16), encoded by 205921.3.peg.941.
- N-acetylneuraminate + CTP => CMP-N-acetyl-beta-neuraminate(2-) + Diphosphate in the cytosol. CMP Sialic Acid Synthase, encoded by g.352.peg.531.
- UDP-N-acetyl-alpha-D-glucosamine(2-) <=> UDP-N-acetyl-D-galactosamine(2-) in the cytosol. UDP-N-Acetylglucosamine 4-Epimerase (EC 5.1.3.2, 5.1.3.7), encoded by g.352.peg.716 or g.352.peg.182 or g.352.peg.1042.
- Phosphoenolpyruvate + UDP-N-acetyl-alpha-D-glucosamine(2-) <=> hydrogenphosphate + UDP-N-acetyl-3-O-(1-carboxyvinyl)-D-glucosamine in the cytosol. UDP-N-acetylglucosamine 1-carboxyvinyltransferase (EC 2.5.1.7), encoded by g.352.peg.2016 or g.352.peg.2037.